Glycerophospholipid Metabolism in Klebsiella pneumoniae strain iKP_SF1197 (part 2 of 2)
Subsystem of iYL1228 strain model iKP_SF1197, a genome-scale metabolic model of Klebsiella pneumoniae strain iKP_SF1197. It holds 197 reactions and 20 genes.

102. Cardiolipin synthase (periplasmic, n-C16:0)
   2 Phosphatidylglycerol (dihexadecanoyl, n-C16:0) <-> Cardiolipin (tetrahexadecanoyl, n-C16:0) + Glycerol  (periplasm)
   Genes: KPSF_03297 or KPSF_01872

103. Cardiolipin synthase (periplasmic, n-C16:1)
   2 Phosphatidylglycerol (dihexadec-9-enoyl, n-C16:1) <-> Cardiolipin (tetrahexadec-9-enoyl, n-C16:1) + Glycerol  (periplasm)
   Genes: KPSF_03297 or KPSF_01872

104. Cardiolipin synthase (periplasmic, n-C18:0)
   2 Phosphatidylglycerol (dioctadecanoyl, n-C18:0) <-> Cardiolipin (tetraoctadecanoyl, n-C18:0) + Glycerol  (periplasm)
   Genes: KPSF_03297 or KPSF_01872

105. Cardiolipin synthase (periplasmic, n-C18:1)
   2 Phosphatidylglycerol (dioctadec-11-enoyl, n-C18:1) <-> Cardiolipin (tetraoctadec-11-enoyl, n-C18:1) + Glycerol  (periplasm)
   Genes: KPSF_01872 or KPSF_03297

106. Glycerophosphodiester phosphodiesterase (Glycerophosphoinositol), EC 3.1.4.44
   Sn-Glycero-3-phospho-1-inositol + H2O -> Glycerol 3-phosphate + H+ + Myo-Inositol  (cytosol)
   Genes: KPSF_03553

107. Glycerophosphodiester phosphodiesterase (Glycerophosphoinositol), EC 3.1.4.44
   Sn-Glycero-3-phospho-1-inositol + H2O -> Glycerol 3-phosphate + H+ + Myo-Inositol  (periplasm)
   Genes: KPSF_00827

108. Lysophospholipase L2 (2-acylglycerophosphotidate, n-C12:0), EC 3.1.1.5
   2-dodecanoyl-sn-glycerol 3-phosphate + H2O -> Dodecanoate (n-C12:0) + Glycerol 3-phosphate + 2 H+  (cytosol)
   Genes: KPSF_04143

109. 2-acyl-glycerophospho-ethanolamine acyltransferase (n-C12:0)
   2-Acyl-sn-glycero-3-phosphoethanolamine (n-C12:0) + ATP C10H12N5O13P3 + Dodecanoate (n-C12:0) -> AMP C10H12N5O7P + Phosphatidylethanolamine (didodecanoyl, n-C12:0) + Diphosphate  (cytosol)
   Genes: KPSF_02991

110. 2-acyl-glycerophospho-glycerol acyltransferase (n-C12:0)
   2-Acyl-sn-glycero-3-phosphoglycerol (n-C12:0) + ATP C10H12N5O13P3 + Dodecanoate (n-C12:0) -> AMP C10H12N5O7P + Phosphatidylglycerol (didodecanoyl, n-C12:0) + Diphosphate  (cytosol)
   Genes: KPSF_02991

111. Lysophospholipase L2 (2-acylglycerophosphotidate, n-C14:0), EC 3.1.1.5
   2-tetradecanoyl-sn-glycerol 3-phosphate + H2O -> Glycerol 3-phosphate + 2 H+ + Tetradecanoate (n-C14:0)  (cytosol)
   Genes: KPSF_04143

112. 2-acyl-glycerophospho-ethanolamine acyltransferase (n-C14:0)
   2-Acyl-sn-glycero-3-phosphoethanolamine (n-C14:0) + ATP C10H12N5O13P3 + Tetradecanoate (n-C14:0) -> AMP C10H12N5O7P + Phosphatidylethanolamine (ditetradecanoyl, n-C14:0) + Diphosphate  (cytosol)
   Genes: KPSF_02991

113. 2-acyl-glycerophospho-glycerol acyltransferase (n-C14:0)
   2-Acyl-sn-glycero-3-phosphoglycerol (n-C14:0) + ATP C10H12N5O13P3 + Tetradecanoate (n-C14:0) -> AMP C10H12N5O7P + Phosphatidylglycerol (ditetradecanoyl, n-C14:0) + Diphosphate  (cytosol)
   Genes: KPSF_02991

114. Lysophospholipase L2 (2-acylglycerophosphotidate, n-C14:1), EC 3.1.1.5
   2-tetradec-7-enoyl-sn-glycerol 3-phosphate + H2O -> Glycerol 3-phosphate + 2 H+ + Tetradecenoate (n-C14:1)  (cytosol)
   Genes: KPSF_04143

115. 2-acyl-glycerophospho-ethanolamine acyltransferase (n-C14:1)
   2-Acyl-sn-glycero-3-phosphoethanolamine (n-C14:1) + ATP C10H12N5O13P3 + Tetradecenoate (n-C14:1) -> AMP C10H12N5O7P + Phosphatidylethanolamine (ditetradec-7-enoyl, n-C14:1) + Diphosphate  (cytosol)
   Genes: KPSF_02991

116. 2-acyl-glycerophospho-glycerol acyltransferase (n-C14:1)
   2-Acyl-sn-glycero-3-phosphoglycerol (n-C14:1) + ATP C10H12N5O13P3 + Tetradecenoate (n-C14:1) -> AMP C10H12N5O7P + Phosphatidylglycerol (ditetradec-7-enoyl, n-C14:1) + Diphosphate  (cytosol)
   Genes: KPSF_02991

117. Lysophospholipase L2 (2-acylglycerophosphotidate, n-C16:0), EC 3.1.1.5
   2-hexadecanoyl-sn-glycerol 3-phosphate + H2O -> Glycerol 3-phosphate + 2 H+ + Hexadecanoate (n-C16:0)  (cytosol)
   Genes: KPSF_04143

118. 2-acyl-glycerophospho-ethanolamine acyltransferase (n-C16:0), EC 2.3.1.40
   2-Acyl-sn-glycero-3-phosphoethanolamine (n-C16:0) + ATP C10H12N5O13P3 + Hexadecanoate (n-C16:0) -> AMP C10H12N5O7P + Phosphatidylethanolamine (dihexadecanoyl, n-C16:0) + Diphosphate  (cytosol)
   Genes: KPSF_02991

119. 2-acyl-glycerophospho-glycerol acyltransferase (n-C16:0)
   2-Acyl-sn-glycero-3-phosphoglycerol (n-C16:0) + ATP C10H12N5O13P3 + Hexadecanoate (n-C16:0) -> AMP C10H12N5O7P + Phosphatidylglycerol (dihexadecanoyl, n-C16:0) + Diphosphate  (cytosol)
   Genes: KPSF_02991

120. Lysophospholipase L2 (2-acylglycerophosphotidate, n-C16:1)
   2-hexadec-9-enoyl-sn-glycerol 3-phosphate + H2O -> Glycerol 3-phosphate + 2 H+ + Hexadecenoate (n-C16:1)  (cytosol)
   Genes: KPSF_04143

121. 2-acyl-glycerophospho-ethanolamine acyltransferase (n-C16:1)
   2-Acyl-sn-glycero-3-phosphoethanolamine (n-C16:1) + ATP C10H12N5O13P3 + Hexadecenoate (n-C16:1) -> AMP C10H12N5O7P + Phosphatidylethanolamine (dihexadec-9enoyl, n-C16:1) + Diphosphate  (cytosol)
   Genes: KPSF_02991

122. 2-acyl-glycerophospho-glycerol acyltransferase (n-C16:1)
   2-Acyl-sn-glycero-3-phosphoglycerol (n-C16:1) + ATP C10H12N5O13P3 + Hexadecenoate (n-C16:1) -> AMP C10H12N5O7P + Phosphatidylglycerol (dihexadec-9-enoyl, n-C16:1) + Diphosphate  (cytosol)
   Genes: KPSF_02991

123. Lysophospholipase L2 (2-acylglycerophosphotidate, n-C18:0), EC 3.1.1.5
   2-octadecanoyl-sn-glycerol 3-phosphate + H2O -> Glycerol 3-phosphate + 2 H+ + Octadecanoate (n-C18:0)  (cytosol)
   Genes: KPSF_04143

124. 2-acyl-glycerophospho-ethanolamine acyltransferase (n-C18:0), EC 2.3.1.40
   2-Acyl-sn-glycero-3-phosphoethanolamine (n-C18:0) + ATP C10H12N5O13P3 + Octadecanoate (n-C18:0) -> AMP C10H12N5O7P + Phosphatidylethanolamine (dioctadecanoyl, n-C18:0) + Diphosphate  (cytosol)
   Genes: KPSF_02991

125. 2-acyl-glycerophospho-glycerol acyltransferase (n-C18:0)
   2-Acyl-sn-glycero-3-phosphoglycerol (n-C18:0) + ATP C10H12N5O13P3 + Octadecanoate (n-C18:0) -> AMP C10H12N5O7P + Phosphatidylglycerol (dioctadecanoyl, n-C18:0) + Diphosphate  (cytosol)
   Genes: KPSF_02991

126. Lysophospholipase L2 (2-acylglycerophosphotidate, n-C18:1)
   2-octadec-11-enoyl-sn-glycerol 3-phosphate + H2O -> Glycerol 3-phosphate + 2 H+ + Octadecenoate (n-C18:1)  (cytosol)
   Genes: KPSF_04143

127. 2-acyl-glycerophospho-ethanolamine acyltransferase (n-C18:1)
   2-Acyl-sn-glycero-3-phosphoethanolamine (n-C18:1) + ATP C10H12N5O13P3 + Octadecenoate (n-C18:1) -> AMP C10H12N5O7P + Phosphatidylethanolamine (dioctadec-11-enoyl, n-C18:1) + Diphosphate  (cytosol)
   Genes: KPSF_02991

128. 2-acyl-glycerophospho-glycerol acyltransferase (n-C18:1)
   2-Acyl-sn-glycero-3-phosphoglycerol (n-C18:1) + ATP C10H12N5O13P3 + Octadecenoate (n-C18:1) -> AMP C10H12N5O7P + Phosphatidylglycerol (dioctadec-11-enoyl, n-C18:1) + Diphosphate  (cytosol)
   Genes: KPSF_02991

129. Lysophospholipase L2 (2-acylglycerophosphoethanolamine, n-C12:0)
   2-Acyl-sn-glycero-3-phosphoethanolamine (n-C12:0) + H2O -> Dodecanoate (n-C12:0) + Sn-Glycero-3-phosphoethanolamine + H+  (cytosol)
   Genes: KPSF_04143

130. Lysophospholipase L2 (2-acylglycerophosphoethanolamine, n-C14:0)
   2-Acyl-sn-glycero-3-phosphoethanolamine (n-C14:0) + H2O -> Sn-Glycero-3-phosphoethanolamine + H+ + Tetradecanoate (n-C14:0)  (cytosol)
   Genes: KPSF_04143

131. Lysophospholipase L2 (2-acylglycerophosphoethanolamine, n-C14:1)
   2-Acyl-sn-glycero-3-phosphoethanolamine (n-C14:1) + H2O -> Sn-Glycero-3-phosphoethanolamine + H+ + Tetradecenoate (n-C14:1)  (cytosol)
   Genes: KPSF_04143

132. Lysophospholipase L2 (2-acylglycerophosphoethanolamine, n-C16:0), EC 3.1.1.5
   2-Acyl-sn-glycero-3-phosphoethanolamine (n-C16:0) + H2O -> Sn-Glycero-3-phosphoethanolamine + H+ + Hexadecanoate (n-C16:0)  (cytosol)
   Genes: KPSF_04143

133. Lysophospholipase L2 (2-acylglycerophosphoethanolamine, n-C16:1)
   2-Acyl-sn-glycero-3-phosphoethanolamine (n-C16:1) + H2O -> Sn-Glycero-3-phosphoethanolamine + H+ + Hexadecenoate (n-C16:1)  (cytosol)
   Genes: KPSF_04143

134. Lysophospholipase L2 (2-acylglycerophosphoethanolamine, n-C18:0), EC 3.1.1.5
   2-Acyl-sn-glycero-3-phosphoethanolamine (n-C18:0) + H2O -> Sn-Glycero-3-phosphoethanolamine + H+ + Octadecanoate (n-C18:0)  (cytosol)
   Genes: KPSF_04143

135. Lysophospholipase L2 (2-acylglycerophosphoethanolamine, n-C18:1)
   2-Acyl-sn-glycero-3-phosphoethanolamine (n-C18:1) + H2O -> Sn-Glycero-3-phosphoethanolamine + H+ + Octadecenoate (n-C18:1)  (cytosol)
   Genes: KPSF_04143

136. Lysophospholipase L2 (2-acylglycerophosphoglycerol, n-C12:0)
   2-Acyl-sn-glycero-3-phosphoglycerol (n-C12:0) + H2O -> Dodecanoate (n-C12:0) + Glycerophosphoglycerol + H+  (cytosol)
   Genes: KPSF_04143

137. Lysophospholipase L2 (2-acylglycerophosphoglycerol, n-C14:0)
   2-Acyl-sn-glycero-3-phosphoglycerol (n-C14:0) + H2O -> Glycerophosphoglycerol + H+ + Tetradecanoate (n-C14:0)  (cytosol)
   Genes: KPSF_04143

138. Lysophospholipase L2 (2-acylglycerophosphoglycerol, n-C14:1)
   2-Acyl-sn-glycero-3-phosphoglycerol (n-C14:1) + H2O -> Glycerophosphoglycerol + H+ + Tetradecenoate (n-C14:1)  (cytosol)
   Genes: KPSF_04143

139. Lysophospholipase L2 (2-acylglycerophosphoglycerol, n-C16:0)
   2-Acyl-sn-glycero-3-phosphoglycerol (n-C16:0) + H2O -> Glycerophosphoglycerol + H+ + Hexadecanoate (n-C16:0)  (cytosol)
   Genes: KPSF_04143

140. Lysophospholipase L2 (2-acylglycerophosphoglycerol, n-C16:1)
   2-Acyl-sn-glycero-3-phosphoglycerol (n-C16:1) + H2O -> Glycerophosphoglycerol + H+ + Hexadecenoate (n-C16:1)  (cytosol)
   Genes: KPSF_04143

141. Lysophospholipase L2 (2-acylglycerophosphoglycerol, n-C18:0)
   2-Acyl-sn-glycero-3-phosphoglycerol (n-C18:0) + H2O -> Glycerophosphoglycerol + H+ + Octadecanoate (n-C18:0)  (cytosol)
   Genes: KPSF_04143

142. Lysophospholipase L2 (2-acylglycerophosphoglycerol, n-C18:1)
   2-Acyl-sn-glycero-3-phosphoglycerol (n-C18:1) + H2O -> Glycerophosphoglycerol + H+ + Octadecenoate (n-C18:1)  (cytosol)
   Genes: KPSF_04143

143. Phosphatidate phosphatase (periplasmic, n-C12:0)
   H2O + 1,2-didodecanoyl-sn-glycerol 3-phosphate -> 1,2-Diacyl-sn-glycerol (didodecanoyl, n-C12:0) + Phosphate  (periplasm)
   Genes: KPSF_02449

144. Phosphatidate phosphatase (periplasmic, n-C14:0)
   H2O + 1,2-ditetradecanoyl-sn-glycerol 3-phosphate -> 1,2-Diacyl-sn-glycerol (ditetradecanoyl, n-C14:0) + Phosphate  (periplasm)
   Genes: KPSF_02449

145. Phosphatidate phosphatase (periplasmic, n-C14:1)
   H2O + 1,2-ditetradec-7-enoyl-sn-glycerol 3-phosphate -> 1,2-Diacyl-sn-glycerol (ditetradec-7-enoyl, n-C14:1) + Phosphate  (periplasm)
   Genes: KPSF_02449

146. Phosphatidate phosphatase (periplasmic, n-C16:0), EC 3.1.3.4
   H2O + 1,2-dihexadecanoyl-sn-glycerol 3-phosphate -> 1,2-Diacyl-sn-glycerol (dihexadecanoyl, n-C16:0) + Phosphate  (periplasm)
   Genes: KPSF_02449

147. Phosphatidate phosphatase (periplasmic, n-C16:1)
   H2O + 1,2-dihexadec-9-enoyl-sn-glycerol 3-phosphate -> 1,2-Diacyl-sn-glycerol (dihexadec-9-enoyl, n-C16:1) + Phosphate  (periplasm)
   Genes: KPSF_02449

148. Phosphatidate phosphatase (periplasmic, n-C18:0)
   H2O + 1,2-dioctadecanoyl-sn-glycerol 3-phosphate -> 1,2-Diacyl-sn-glycerol (dioctadecanoyl, n-C18:0) + Phosphate  (periplasm)
   Genes: KPSF_02449

149. Phosphatidate phosphatase (periplasmic, n-C18:1)
   H2O + 1,2-dioctadec-11-enoyl-sn-glycerol 3-phosphate -> 1,2-Diacyl-sn-glycerol (dioctadec-11-enoyl, n-C18:1) + Phosphate  (periplasm)
   Genes: KPSF_02449

150. Phosphatidylglycerol phosphate phosphatase (periplasm, n-C14:0), EC 3.1.3.27
   H2O + Phosphatidylglycerophosphate (didodecanoyl, n-C12:0) -> Phosphatidylglycerol (didodecanoyl, n-C12:0) + Phosphate  (periplasm)
   Genes: KPSF_01080 or KPSF_02449

151. Phospholipase A1 (phosphatidylglycerol, n-C12:0) (periplasm)
   H2O + Phosphatidylglycerol (didodecanoyl, n-C12:0) -> 2-Acyl-sn-glycero-3-phosphoglycerol (n-C12:0) + Dodecanoate (n-C12:0) + H+  (periplasm)
   Genes: KPSF_04138

152. Phospholipase A2 (phosphatidylglycerol, n-C12:0) (periplasm)
   H2O + Phosphatidylglycerol (didodecanoyl, n-C12:0) -> 1-Acyl-sn-glycero-3-phosphoglycerol (n-C12:0) + Dodecanoate (n-C12:0) + H+  (periplasm)
   Genes: KPSF_04138

153. Phosphatidylglycerol phosphate phosphatase (periplasm, n-C14:0)
   H2O + Phosphatidylglycerophosphate (ditetradecanoyl, n-C14:0) -> Phosphatidylglycerol (ditetradecanoyl, n-C14:0) + Phosphate  (periplasm)
   Genes: KPSF_02449 or KPSF_01080

154. Phospholipase A1 (phosphatidylglycerol, n-C14:0) (periplasm)
   H2O + Phosphatidylglycerol (ditetradecanoyl, n-C14:0) -> 2-Acyl-sn-glycero-3-phosphoglycerol (n-C14:0) + H+ + Tetradecanoate (n-C14:0)  (periplasm)
   Genes: KPSF_04138

155. Phospholipase A2 (phosphatidylglycerol, n-C14:0) (periplasm)
   H2O + Phosphatidylglycerol (ditetradecanoyl, n-C14:0) -> 1-Acyl-sn-glycero-3-phosphoglycerol (n-C14:0) + H+ + Tetradecanoate (n-C14:0)  (periplasm)
   Genes: KPSF_04138

156. Phosphatidylglycerol phosphate phosphatase (periplasm, n-C14:1)
   H2O + Phosphatidylglycerophosphate (ditetradec-7-enoyl, n-C14:1) -> Phosphatidylglycerol (ditetradec-7-enoyl, n-C14:1) + Phosphate  (periplasm)
   Genes: KPSF_02449 or KPSF_01080

157. Phospholipase A1 (phosphatidylglycerol, n-C14:1) (periplasm)
   H2O + Phosphatidylglycerol (ditetradec-7-enoyl, n-C14:1) -> 2-Acyl-sn-glycero-3-phosphoglycerol (n-C14:1) + H+ + Tetradecenoate (n-C14:1)  (periplasm)
   Genes: KPSF_04138

158. Phospholipase A2 (phosphatidylglycerol, n-C14:1) (periplasm)
   H2O + Phosphatidylglycerol (ditetradec-7-enoyl, n-C14:1) -> 1-Acyl-sn-glycero-3-phosphoglycerol (n-C14:1) + H+ + Tetradecenoate (n-C14:1)  (periplasm)
   Genes: KPSF_04138

159. Phosphatidylglycerol phosphate phosphatase (periplasm, n-C16:0), EC 3.1.3.27
   H2O + Phosphatidylglycerophosphate (dihexadecanoyl, n-C16:0) -> Phosphatidylglycerol (dihexadecanoyl, n-C16:0) + Phosphate  (periplasm)
   Genes: KPSF_01080 or KPSF_02449

160. Phospholipase A1 (phosphatidylglycerol, n-C16:0) (periplasm)
   H2O + Phosphatidylglycerol (dihexadecanoyl, n-C16:0) -> 2-Acyl-sn-glycero-3-phosphoglycerol (n-C16:0) + H+ + Hexadecanoate (n-C16:0)  (periplasm)
   Genes: KPSF_04138

161. Phospholipase A2 (phosphatidylglycerol, n-C16:0) (periplasm)
   H2O + Phosphatidylglycerol (dihexadecanoyl, n-C16:0) -> 1-Acyl-sn-glycero-3-phosphoglycerol (n-C16:0) + H+ + Hexadecanoate (n-C16:0)  (periplasm)
   Genes: KPSF_04138

162. Phosphatidylglycerol phosphate phosphatase (periplasm, n-C16:1), EC 3.1.3.27
   H2O + Phosphatidylglycerophosphate (dihexadec-9-enoyl, n-C16:1) -> Phosphatidylglycerol (dihexadec-9-enoyl, n-C16:1) + Phosphate  (periplasm)
   Genes: KPSF_02449 or KPSF_01080

163. Phospholipase A1 (phosphatidylglycerol, n-C16:1) (periplasm)
   H2O + Phosphatidylglycerol (dihexadec-9-enoyl, n-C16:1) -> 2-Acyl-sn-glycero-3-phosphoglycerol (n-C16:1) + H+ + Hexadecenoate (n-C16:1)  (periplasm)
   Genes: KPSF_04138

164. Phospholipase A2 (phosphatidylglycerol, n-C16:1) (periplasm)
   H2O + Phosphatidylglycerol (dihexadec-9-enoyl, n-C16:1) -> 1-Acyl-sn-glycero-3-phosphoglycerol (n-C16:1) + H+ + Hexadecenoate (n-C16:1)  (periplasm)
   Genes: KPSF_04138

165. Phosphatidylglycerol phosphate phosphatase (periplasm, n-C18:0), EC 3.1.3.27
   H2O + Phosphatidylglycerophosphate (dioctadecanoyl, n-C18:0) -> Phosphatidylglycerol (dioctadecanoyl, n-C18:0) + Phosphate  (periplasm)
   Genes: KPSF_01080 or KPSF_02449

166. Phospholipase A1 (phosphatidylglycerol, n-C18:0) (periplasm)
   H2O + Phosphatidylglycerol (dioctadecanoyl, n-C18:0) -> 2-Acyl-sn-glycero-3-phosphoglycerol (n-C18:0) + H+ + Octadecanoate (n-C18:0)  (periplasm)
   Genes: KPSF_04138

167. Phospholipase A2 (phosphatidylglycerol, n-C18:0) (periplasm)
   H2O + Phosphatidylglycerol (dioctadecanoyl, n-C18:0) -> 1-Acyl-sn-glycero-3-phosphoglycerol (n-C18:0) + H+ + Octadecanoate (n-C18:0)  (periplasm)
   Genes: KPSF_04138

168. Phosphatidylglycerol phosphate phosphatase (periplasm, n-C18:1), EC 3.1.3.27
   H2O + Phosphatidylglycerophosphate (dioctadec-11-enoyl, n-C18:1) -> Phosphatidylglycerol (dioctadec-11-enoyl, n-C18:1) + Phosphate  (periplasm)
   Genes: KPSF_01080 or KPSF_02449

169. Phospholipase A1 (phosphatidylglycerol, n-C18:1) (periplasm)
   H2O + Phosphatidylglycerol (dioctadec-11-enoyl, n-C18:1) -> 2-Acyl-sn-glycero-3-phosphoglycerol (n-C18:1) + H+ + Octadecenoate (n-C18:1)  (periplasm)
   Genes: KPSF_04138

170. Phospholipase A2 (phosphatidylglycerol, n-C18:1) (periplasm)
   H2O + Phosphatidylglycerol (dioctadec-11-enoyl, n-C18:1) -> 1-Acyl-sn-glycero-3-phosphoglycerol (n-C18:1) + H+ + Octadecenoate (n-C18:1)  (periplasm)
   Genes: KPSF_04138

171. Phospholipase A1 (phosphatidate, n-C12:0) (periplasm), EC 3.1.1.32
   H2O + 1,2-didodecanoyl-sn-glycerol 3-phosphate -> 2-dodecanoyl-sn-glycerol 3-phosphate + Dodecanoate (n-C12:0)  (periplasm)
   Genes: KPSF_04138

172. Phospholipase A1 (phosphatidate, n-C14:0) (periplasm), EC 3.1.1.32
   H2O + 1,2-ditetradecanoyl-sn-glycerol 3-phosphate -> 2-tetradecanoyl-sn-glycerol 3-phosphate + Tetradecanoate (n-C14:0)  (periplasm)
   Genes: KPSF_04138

173. Phospholipase A1 (phosphatidate, n-C14:1) (periplasm), EC 3.1.1.32
   H2O + 1,2-ditetradec-7-enoyl-sn-glycerol 3-phosphate -> 2-tetradec-7-enoyl-sn-glycerol 3-phosphate + Tetradecenoate (n-C14:1)  (periplasm)
   Genes: KPSF_04138

174. Phospholipase A1 (phosphatidate, n-C16:0) (periplasm), EC 3.1.1.32
   H2O + 1,2-dihexadecanoyl-sn-glycerol 3-phosphate -> 2-hexadecanoyl-sn-glycerol 3-phosphate + Hexadecanoate (n-C16:0)  (periplasm)
   Genes: KPSF_04138

175. Phospholipase A1 (phosphatidate, n-C16:1) (periplasm)
   H2O + 1,2-dihexadec-9-enoyl-sn-glycerol 3-phosphate -> 2-hexadec-9-enoyl-sn-glycerol 3-phosphate + Hexadecenoate (n-C16:1)  (periplasm)
   Genes: KPSF_04138

176. Phospholipase A1 (phosphatidate, n-C18:0) (periplasm), EC 3.1.1.32
   H2O + 1,2-dioctadecanoyl-sn-glycerol 3-phosphate -> 2-octadecanoyl-sn-glycerol 3-phosphate + Octadecanoate (n-C18:0)  (periplasm)
   Genes: KPSF_04138

177. Phospholipase A1 (phosphatidate, n-C18:1) (periplasm)
   H2O + 1,2-dioctadec-11-enoyl-sn-glycerol 3-phosphate -> 2-octadec-11-enoyl-sn-glycerol 3-phosphate + Octadecenoate (n-C18:1)  (periplasm)
   Genes: KPSF_04138

178. Phospholipase A1 (phosphatidylethanolamine, n-C12:0) (periplasm)
   H2O + Phosphatidylethanolamine (didodecanoyl, n-C12:0) -> 2-Acyl-sn-glycero-3-phosphoethanolamine (n-C12:0) + Dodecanoate (n-C12:0) + H+  (periplasm)
   Genes: KPSF_04138

179. Phospholipase A1 (phosphatidylethanolamine, n-C14:0) (periplasm)
   H2O + Phosphatidylethanolamine (ditetradecanoyl, n-C14:0) -> 2-Acyl-sn-glycero-3-phosphoethanolamine (n-C14:0) + H+ + Tetradecanoate (n-C14:0)  (periplasm)
   Genes: KPSF_04138

180. Phospholipase A1 (phosphatidylethanolamine, n-C14:1) (periplasm)
   H2O + Phosphatidylethanolamine (ditetradec-7-enoyl, n-C14:1) -> 2-Acyl-sn-glycero-3-phosphoethanolamine (n-C14:1) + H+ + Tetradecenoate (n-C14:1)  (periplasm)
   Genes: KPSF_04138

181. Phospholipase A1 (phosphatidylethanolamine, n-C16:0) (periplasm), EC 3.1.1.32
   H2O + Phosphatidylethanolamine (dihexadecanoyl, n-C16:0) -> 2-Acyl-sn-glycero-3-phosphoethanolamine (n-C16:0) + H+ + Hexadecanoate (n-C16:0)  (periplasm)
   Genes: KPSF_04138

182. Phospholipase A1 (phosphatidylethanolamine, n-C16:1) (periplasm)
   H2O + Phosphatidylethanolamine (dihexadec-9enoyl, n-C16:1) -> 2-Acyl-sn-glycero-3-phosphoethanolamine (n-C16:1) + H+ + Hexadecenoate (n-C16:1)  (periplasm)
   Genes: KPSF_04138

183. Phospholipase A1 (phosphatidylethanolamine, n-C18:0) (periplasm), EC 3.1.1.32
   H2O + Phosphatidylethanolamine (dioctadecanoyl, n-C18:0) -> 2-Acyl-sn-glycero-3-phosphoethanolamine (n-C18:0) + H+ + Octadecanoate (n-C18:0)  (periplasm)
   Genes: KPSF_04138

184. Phospholipase A1 (phosphatidylethanolamine, n-C18:1) (periplasm)
   H2O + Phosphatidylethanolamine (dioctadec-11-enoyl, n-C18:1) -> 2-Acyl-sn-glycero-3-phosphoethanolamine (n-C18:1) + H+ + Octadecenoate (n-C18:1)  (periplasm)
   Genes: KPSF_04138

185. Phospholipase A2 (phosphatidate, n-C12:0) (periplasm), EC 3.1.1.4
   H2O + 1,2-didodecanoyl-sn-glycerol 3-phosphate -> 1-dodecanoyl-sn-glycerol 3-phosphate + Dodecanoate (n-C12:0) + H+  (periplasm)
   Genes: KPSF_04138

186. Phospholipase A2 (phosphatidate, n-C14:0) (periplasm), EC 3.1.1.4
   H2O + 1,2-ditetradecanoyl-sn-glycerol 3-phosphate -> 1-tetradecanoyl-sn-glycerol 3-phosphate + H+ + Tetradecanoate (n-C14:0)  (periplasm)
   Genes: KPSF_04138

187. Phospholipase A2 (phosphatidate, n-C14:1) (periplasm), EC 3.1.1.4
   H2O + 1,2-ditetradec-7-enoyl-sn-glycerol 3-phosphate -> 1-tetradec-7-enoyl-sn-glycerol 3-phosphate + H+ + Tetradecenoate (n-C14:1)  (periplasm)
   Genes: KPSF_04138

188. Phospholipase A2 (phosphatidate, n-C16:0) (periplasm), EC 3.1.1.4
   H2O + 1,2-dihexadecanoyl-sn-glycerol 3-phosphate -> 1-hexadecanoyl-sn-glycerol 3-phosphate + H+ + Hexadecanoate (n-C16:0)  (periplasm)
   Genes: KPSF_04138

189. Phospholipase A2 (phosphatidate, n-C18:0) (periplasm), EC 3.1.1.4
   H2O + 1,2-dioctadecanoyl-sn-glycerol 3-phosphate -> 1-octadecanoyl-sn-glycerol 3-phosphate + H+ + Octadecanoate (n-C18:0)  (periplasm)
   Genes: KPSF_04138

190. Phospholipase A2 (phosphatidate, n-C18:1) (periplasm)
   H2O + 1,2-dioctadec-11-enoyl-sn-glycerol 3-phosphate -> 1-octadec-11-enoyl-sn-glycerol 3-phosphate + H+ + Octadecenoate (n-C18:1)  (periplasm)
   Genes: KPSF_04138

191. Phospholipase A2 (phosphatidylethanolamine, n-C12:0) (periplasm)
   H2O + Phosphatidylethanolamine (didodecanoyl, n-C12:0) -> 1-Acyl-sn-glycero-3-phosphoethanolamine (n-C12:0) + Dodecanoate (n-C12:0) + H+  (periplasm)
   Genes: KPSF_04138

192. Phospholipase A2 (phosphatidylethanolamine, n-C14:0) (periplasm)
   H2O + Phosphatidylethanolamine (ditetradecanoyl, n-C14:0) -> 1-Acyl-sn-glycero-3-phosphoethanolamine (n-C14:0) + H+ + Tetradecanoate (n-C14:0)  (periplasm)
   Genes: KPSF_04138

193. Phospholipase A2 (phosphatidylethanolamine, n-C14:1) (periplasm)
   H2O + Phosphatidylethanolamine (ditetradec-7-enoyl, n-C14:1) -> 1-Acyl-sn-glycero-3-phosphoethanolamine (n-C14:1) + H+ + Tetradecenoate (n-C14:1)  (periplasm)
   Genes: KPSF_04138

194. Phospholipase A2 (phosphatidylethanolamine, n-C16:0) (periplasm)
   H2O + Phosphatidylethanolamine (dihexadecanoyl, n-C16:0) -> 1-Acyl-sn-glycero-3-phosphoethanolamine (n-C16:0) + H+ + Hexadecanoate (n-C16:0)  (periplasm)
   Genes: KPSF_04138

195. Phospholipase A2 (phosphatidylethanolamine, n-C16:1) (periplasm)
   H2O + Phosphatidylethanolamine (dihexadec-9enoyl, n-C16:1) -> 1-Acyl-sn-glycero-3-phosphoethanolamine (n-C16:1) + H+ + Hexadecenoate (n-C16:1)  (periplasm)
   Genes: KPSF_04138

196. Phospholipase A2 (phosphatidylethanolamine, n-C18:0) (periplasm)
   H2O + Phosphatidylethanolamine (dioctadecanoyl, n-C18:0) -> 1-Acyl-sn-glycero-3-phosphoethanolamine (n-C18:0) + H+ + Octadecanoate (n-C18:0)  (periplasm)
   Genes: KPSF_04138

197. Phospholipase A2 (phosphatidylethanolamine, n-C18:1) (periplasm)
   H2O + Phosphatidylethanolamine (dioctadec-11-enoyl, n-C18:1) -> 1-Acyl-sn-glycero-3-phosphoethanolamine (n-C18:1) + H+ + Octadecenoate (n-C18:1)  (periplasm)
   Genes: KPSF_04138